# PreQ0 Metabolism (PW685759)

Organism: Fusobacterium gonidiaformans ATCC 25563
Category: Metabolic
Propagated by homology from PW001893

## Description
PreQ0 or 7-cyano-7-carbaguanine is biosynthesized by degrading GTP. GTP first interacts with water through a GTP cyclohydrolase resulting in the release of a formate, a hydrogen ion and a 7,8-dihydroneopterin 3'-triphosphate. The latter compound then interacts with water through a 6-carboxy-5,6,7,8-tetrahydropterin synthase resulting in a acetaldehyde, triphosphate, 2 hydrogen ion and 6-carboxy-5,6,7,8-tetrahydropterin. The latter compound then reacts spontaneously with a hydrogen ion resulting in the release of a ammonium molecule and a 7-carboxy-7-deazaguanine. This compound then interacts with ATP and ammonium through 7-cyano-7-deazaguanine synthase resulting in the release of water, phosphate, ADP, hydrogen ion and a 7-cyano-7-carbaguanine. The degradation of 7-cyano-7-deazaguanine can lead to produce a preQ1 or a queuine by reacting with 3 hydrogen ions and 2 NADPH through a 7-cyano-7-deazaguanine reductase. PreQ1 then interacts with a guanine 34 in tRNA through a tRNA-guanine transglycosylase resulting in a release of a guanine and a 7-aminomethyl-7-deazaguanosine 34 in tRNA. This nucleic acid then interacts with SAM through a S-adenosylmethionine tRNA ribosyltransferase-isomerase resulting in a release of a hydrogen ion, L-methionine, adenine and an epoxyqueuosine